One subsystem of Lactobacillus plantarum strain FlyG9.1.4 (Tjmoutinho/Lactobacillus), a genome-scale metabolic model of Lactiplantibacillus plantarum: 7 reactions and 5 genes.
The model file names no subsystems; reactions are grouped by the subsystem or pathway that their identifiers have in BiGG, VMH, KEGG or MetaCyc, so a group may be only a fragment of its pathway.

1. D-erythrose 4-phosphate:NAD+ oxidoreductase, EC 1.2.1.72
   H2O + NAD + D-Erythrose4-phosphate -> NADH + 2 H+ + 4-Phosphoerythronate  (cytosol)
   Genes: 1590_._606_._peg_._1463

2. ATP:pyridoxal 5'-phosphotransferase, EC 2.7.1.35
   ATP + Pyridoxal <-> ADP + Pyridoxal phosphate + H+  (cytosol)
   Genes: 1590_._606_._peg_._757

3. O-Phospho-4-hydroxy-L-threonine phospho-lyase (adding water), EC 4.2.3.1
   H2O + 4-(Phosphonooxy)-threonine -> Phosphate + 4-Hydroxy-L-threonine  (cytosol)
   Genes: 1590_._606_._peg_._2806 or 1590_._606_._peg_._2807

4. ATP:pyridoxine 5'-phosphotransferase, EC 2.7.1.-, 2.7.1.35
   ATP + Pyridoxol <-> ADP + H+ + Pyridoxine phosphate  (cytosol)
   Genes: 1590_._606_._peg_._757

5. ATP:pyridoxal 5'-phosphotransferase, EC 2.7.1.35
   ATP + PM <-> ADP + H+ + Pyridoxamine phosphate  (cytosol)
   Genes: 1590_._606_._peg_._757

6. O-Phospho-4-hydroxy-L-threonine:2-oxoglutarate aminotransferase, EC 2.6.1.52
   2-Oxoglutarate + 4-(Phosphonooxy)-threonine <-> L-Glutamate + 2-Oxo-3-hydroxy-4-phosphobutanoate  (cytosol)
   Genes: 1590_._606_._peg_._2313

7. Pyridoxal 5-phosphate synthase
   L-Glutamine + Glyceraldehyde3-phosphate + D-Ribulose5-phosphate -> 3 H2O + Phosphate + Pyridoxal phosphate + L-Glutamate + H+  (cytosol)

Subsystem: Vitamin B6 metabolism